Pathway: Quorum sensing - Lactococcus lactis subsp. lactis Il1403
KEGG pathway lla02024
Organism: Lactococcus lactis subsp. lactis Il1403 (Prokaryotes > Bacteria > Bacilli > Lactococcus)
Projected from a reference pathway through KEGG orthologs, so not all of it need apply to this organism.
Class: Cellular Processes > Cellular community - prokaryotes

## Interactions and regulation (reference wiring, genes placed by orthology)
* Oxygen activates kinF.
* kinF activates llrF by phosphorylation.
* ycgE is linked to R-THMF (relation type not given).

## Genes
* ycgE (L65029): hypothetical protein [K07173; EC 4.4.1.21]
* trpE (L0054): anthranilate synthase component I [K01657; EC 4.1.3.27]
* trpG (L0053): anthranilate synthase component II [K01658; EC 4.1.3.27]
* aroF (L0063): Tyr-sensitive phospho-2-dehydro-deoxyheptonate aldolase [K01626; EC 2.5.1.54]
* aroH (L0064): Trp-sensitive phospho-2-dehydro-deoxyheptonate aldolase [K01626; EC 2.5.1.54]
* gadB (L123581): glutamate decarboxylase [K01580; EC 4.1.1.15]
* gadC (L125001): glutamate-gamma-aminobutyrate antiporter [K20265]
* yrfD (L138484): amino acid antiporter [K20265]
* ribG (L0163): riboflavin-specific deaminase [K11752; EC 3.5.4.26, 1.1.1.193]
* ysbC (L196077): unknown protein [K09936]
* lcnC (L82520): lactococcin A ABC transporter ATP binding and permease protein [K12292; EC 3.4.22.-]
* lcnD (L84721): lactococcin A ABC transporter permease protein [K12293]
* kinF (L0134): sensor protein kinase [K14982; EC 2.7.13.3]
* llrF (L0135): two-component system regulator [K14983]
* yfcG (L124415): peptide-binding protein [K15580]
* optS (L143312): oligopeptide ABC transporter substrate binding protein [K15580]
* optA (L145267): oligopeptide ABC transporter substrate binding protein [K15580]
* optB (L147009): oligopeptide ABC trasporter permease protein [K15581]
* optC (L147936): oligopeptide ABC trasporter permease protein [K15582]
* optD (L148976): oligopeptide ABC trasporter ATP binding protein [K15583]
* optF (L150031): oligopeptide ABC trasporter ATP binding protein [K10823]
* comX (L6973): competence regulator ComX [K12296]
* oppA (L88446): oligopeptide ABC trasporter substrate binding protein [K02035]
* oppB (L91252): oligopeptide ABC trasporter permease protein [K02033]
* oppC (L90358): oligopeptide ABC trasporter permease protein [K02034]
* oppD (L93148): oligopeptide ABC trasporter ATP binding protein [K02031]
* oppF (L92192): oligopeptide ABC trasporter ATP binding protein [K02032]
* ybdC (L131778): hypothetical protein [K03217]
* yfgG (L164312): conserved hypothetical protein [K03217]
* secE (L158071): preprotein translocase SecE subunit [K03073]
* secG (L0338): protein-export protein SecG [K03075]
* secY (L0333): preprotein translocase SecY subunit [K03076]
* ywaB (L184708): unknown protein [K03210]
* secA (L0334): preprotein translocase SecA subunit [K03070; EC 7.4.2.8]
* ftsY (L0206): cell division protein FtsY [K03110]
* ffh (L0158): signal recognition particle protein Ffh [K03106; EC 3.6.5.4]
